KBase model GCF_000022085.1: Cofactor and Prosthetic Group Biosynthesis
Organism: Methylobacterium nodulans ORS 2060
6 reactions and 8 genes.
The model file names no subsystems; reactions are grouped by the subsystem or pathway that their identifiers have in BiGG, VMH, KEGG or MetaCyc, so a group may be only a fragment of its pathway.

reaction | equation | compartment | EC | gene rule | PMID
rxn08180_c0: Biotin synthase | S-Adenosyl-L-methionine + S + Dethiobiotin => L-Methionine + H+ + BIOT + 5'-Deoxyadenosine | cytosol | 2.8.1.6 | MNOD_RS28715 | -
rxn08178_c0: Biotin sulfoxide reductase | NADH + H+ + d-biotin d-sulfoxide <=> H2O + NAD + BIOT | cytosol | - | MNOD_RS38845 | -
rxn05293_c0: 2C-methyl-D-erythritol 2,4 cyclodiphosphate dehydratase | NADH + H+ + 2-C-methyl-D-erythritol2-4-cyclodiphosphate => H2O + NAD + 1-Hydroxy-2-methyl-2-butenyl 4-diphosphate | cytosol | - | MNOD_RS25345 | -
rxn09310_c0: thiazole phosphate synthesis | ATP + L-Tyrosine + L-Cysteine + 1-deoxy-D-xylulose5-phosphate => H2O + CO2 + PPi + AMP + L-Alanine + 2 H+ + 4-Methyl-5--2-phosphoethyl-thiazole + 4-Hydroxy-benzylalcohol | cytosol | - | MNOD_RS37430 and MNOD_RS35555 and MNOD_RS35560 and MNOD_RS27620 | -
rxn04046_c0: Cobalt-precorrin-2 C(20)-methyltransferase | S-Adenosyl-L-methionine + 2 H+ + Cobalt-precorrin 2 <=> S-Adenosyl-homocysteine + Cobalt-precorrin 3 | cytosol | 2.1.1.151 | MNOD_RS10385 | -
rxn10094_c0: S-adenosylmethione:2-demethylmenaquinone methyltransferase | S-Adenosyl-L-methionine + 2-Demethylmenaquinone 8 => S-Adenosyl-homocysteine + H+ + Menaquinone 8 | cytosol | - | - | -